Pyruvate metabolism in Leuconostoc mesenteroides subsp. cremoris ATCC 19254
Subsystem of AGORA 1.03 Leuconostoc mesenteroides subsp. cremoris ATCC 19254, a genome-scale metabolic model of Leuconostoc mesenteroides subsp. cremoris ATCC 19254. It holds 12 reactions and 12 genes.

- acetaldehyde + CoA + NAD+ <=> Acetyl-CoA + H+ + NADH in the cytosol. acetaldehyde dehydrogenase (acetylating) (EC 1.2.1.10), encoded by 586220.3.peg.1625.
- Acetyl-CoA + Carboxybiotin-carboxyl-carrier protein => Holocarboxylase (biotin covalent bound to Lys residue of apoC) + Malonyl-CoA in the cytosol. Acetyl-CoA:carbon-dioxide ligase (ADP-forming), encoded by 586220.3.peg.1416 and 586220.3.peg.1417.
- Acetyl-CoA + phosphate <=> Acetyl phosphate + CoA in the cytosol. phosphotransacetylase (EC 2.3.1.8), encoded by 586220.3.peg.285.
- acetate + ATP <=> Acetyl phosphate + ADP in the cytosol. acetate kinase (EC 2.7.2.1, 2.7.2.15), encoded by 586220.3.peg.32 or 586220.3.peg.730.
- D-Glyceraldehyde + H+ + NADH <=> Glycerol + NAD+ in the cytosol. alcohol dehydrogenase (glycerol) (EC 1.1.1.21, 1.1.1.72), encoded by 586220.3.peg.1252 or 586220.3.peg.1625.
- 2 Ferricytochrome c + (R)-lactate => 2 Ferrocytochrome C + 2 H+ + pyruvate in the cytosol. D-Lactate dehydrogenase irreversible, encoded by 586220.3.peg.1089 or 586220.3.peg.1188 or 586220.3.peg.1340.
- (R)-lactate + NAD+ <=> H+ + NADH + pyruvate in the cytosol. D-Lactate Dehydrogenase (EC 1.1.1.28), encoded by 586220.3.peg.1089 or 586220.3.peg.1188 or 586220.3.peg.1340.
- (R)-lactate + Ubiquinone-8 => pyruvate + Ubiquinol-8 in the cytosol. D-lactate dehydrogenase, encoded by 586220.3.peg.1089 or 586220.3.peg.1188 or 586220.3.peg.1340.
- 2 Ferricytochrome c + (S)-lactate => 2 Ferrocytochrome C + 2 H+ + pyruvate in the cytosol. L-Lactate dehydrogenase, irreversible, encoded by 586220.3.peg.1151.
- (S)-lactate + Ubiquinone-8 => pyruvate + Ubiquinol-8 in the cytosol. L-Lactate dehydrogenase (ubiquinone) (EC 1.1.2.3), encoded by 586220.3.peg.1151.
- (S)-lactate + Menaquinone 8 => Menaquinol 8 + pyruvate in the cytosol. L-Lactate dehydrogenase (menaquinone) (EC 1.1.2.3), encoded by 586220.3.peg.1151.
- H+ + Oxaloacetate + phosphate <=> CO2 + H2O + Phosphoenolpyruvate in the cytosol. phosphoenolpyruvate carboxylase, reversible, encoded by 586220.3.peg.468.